Organism: Homo sapiens
Category: Metabolic

## Steps
1. NADH + Dihydroxyacetone phosphate + Hydrogen Ion => NAD + Glycerol 3-phosphate; enzyme: Glycerol-3-phosphate dehydrogenase [NAD(+)], cytoplasmic (GPD1)
2. Meadoyl-CoA + Glycerol 3-phosphate => Coenzyme A + LPA(20:3(5Z,8Z,11Z)/0:0); enzyme: Glycerol-3-phosphate acyltransferase 1, mitochondrial (GPAM)
3. LPA(20:3(5Z,8Z,11Z)/0:0) + Docosadienoyl-CoA => Coenzyme A + PA(20:3(5Z,8Z,11Z)/22:2(13Z,16Z)); enzyme: 1-acyl-sn-glycerol-3-phosphate acyltransferase alpha (AGPAT1)
4. Water + PA(20:3(5Z,8Z,11Z)/22:2(13Z,16Z)) => DG(20:3(5Z,8Z,11Z)/22:2(13Z,16Z)/0:0) + Phosphate; enzyme: Phosphatidate phosphatase LPIN1 (LPIN1)
5. Docosahexaenoyl-CoA + DG(20:3(5Z,8Z,11Z)/22:2(13Z,16Z)/0:0) => Coenzyme A + TG(20:3(5Z,8Z,11Z)/22:2(13Z,16Z)/22:6(4Z,7Z,10Z,13Z,16Z,19Z)); enzyme: Diacylglycerol O-acyltransferase 1 (DGAT1)

## Linked pathways
Glycolysis via Dihydroxyacetone phosphate

## Proteins
Glycerol-3-phosphate acyltransferase 1, mitochondrial (GPAM, Q9HCL2); Glycerol-3-phosphate dehydrogenase [NAD(+)], cytoplasmic (GPD1, P21695); 1-acyl-sn-glycerol-3-phosphate acyltransferase alpha (AGPAT1, Q99943); Diacylglycerol O-acyltransferase 1 (DGAT1, O75907); Phosphatidate phosphatase LPIN1 (LPIN1, Q14693)

## Metabolites
Coenzyme A; DG(20:3(5Z,8Z,11Z)/22:2(13Z,16Z)/0:0); Dihydroxyacetone phosphate; Docosadienoyl-CoA; Docosahexaenoyl-CoA; Glycerol 3-phosphate; Hydrogen Ion; LPA(20:3(5Z,8Z,11Z)/0:0); Meadoyl-CoA; NAD; NADH; PA(20:3(5Z,8Z,11Z)/22:2(13Z,16Z)); Phosphate; TG(20:3(5Z,8Z,11Z)/22:2(13Z,16Z)/22:6(4Z,7Z,10Z,13Z,16Z,19Z)); Water

## Summary
A triglyceride (TG, triacylglycerol, TAG, or triacylglyceride) is an ester derived from glycerol and three fatty acids. Triglycerides are the main constituents of body fat in humans and other animals, as well as vegetable fat. They are also present in the blood to enable the bidirectional transference of adipose fat and blood glucose from the liver, and are a major component of human skin oils. (Wikipedia) De novo biosynthesis of triglycerides is also known as the phosphatidic acid pathway, and it is mainly associated with the liver and adipose tissue. All membrane-localized enzymes are coloured dark green in the image. First, dihydroxyacetone phosphate (or glycerone phosphate) from glycolysis is used by the cytosolic enzyme glycerol-3-phosphate dehydrogenase [NAD(+)] to synthesize sn-glycerol 3-phosphate. Second, the mitochondrial outer membrane enzyme glycerol-3-phosphate acyltransferase esterifies an acyl-group to the sn-1 position of sn-glycerol 3-phosphate to form 1-acyl-sn-glycerol 3-phosphate (lysophosphatidic acid or LPA). The next three steps are localized to the endoplasmic reticulum membrane. The enzyme 1-acyl-sn-glycerol-3-phosphate acyltransferase converts LPA into phosphatidic acid (1,2-diacyl-sn-glycerol 3-phosphate) by esterifying an acyl-group to the sn-2 position of the glycerol backbone. Next, magnesium-dependent phosphatidate phosphatase catalyzes the conversion of phosphatidic acid into diacylglycerol. Last, the enzyme diacylglycerol O-acyltransferase synthesizes triacylglycerol from diacylglycerol and a fatty acyl-CoA.

## References
PMID 18238778, PMID 21873652, PMID 16214399, PMID 8944226, PMID 24549054, PMID 7772607, PMID 14702039, PMID 17974005

Pathway: De Novo Triacylglycerol Biosynthesis TG(20:3(5Z,8Z,11Z)/22:2(13Z,16Z)/22:6(4Z,7Z,10Z,13Z,16Z,19Z)) (SMP0023278, PW024153)